A KEGG organism pathway
Organism: Tardiphaga sp. vice278 (Prokaryotes > Bacteria > Alphaproteobacteria > Tardiphaga)
Genes are placed on KEGG's reference pathway by orthology. The organism may not use every step.
Only part of this genome's gene assignments is listed here.

Genes
  nudC (FNL53_25165): NAD+ diphosphatase [K03426; EC 3.6.1.22]

The pathway described above: Peroxisome - Tardiphaga sp. vice278
KEGG pathway tarc04146
Class: Cellular Processes > Transport and catabolism
